Fatty acid degradation in Burkholderia ambifaria (strain ATCC BAA-244 / AMMD)
Subsystem of Path2Models BMID000000141791, a genome-scale metabolic model of Burkholderia ambifaria (strain ATCC BAA-244 / AMMD). It holds 37 reactions and 94 genes.
The model assigns no subsystems; reactions are grouped by the KEGG pathway of their KEGG reaction, so a group may be only a fragment of its pathway. Arrows are two-way because the pipeline did not curate directions.

1. (S)-3-Hydroxybutanoyl-CoA hydro-lyase, EC 4.2.1.-, 4.2.1.116, 4.2.1.17, 4.2.1.55
   H2O + crotonoyl-CoA(4-) <-> (S)-3-hydroxybutanoyl-CoA(4-)  (intracellular)
   Genes: Bamb_0449 or Bamb_2960 or MetaCyc_GH48_6591_MONOMER or MetaCyc_GH48_6594_MONOMER or MetaCyc_GH48_3560_MONOMER or MetaCyc_GH48_4029_MONOMER or MetaCyc_GH48_4451_MONOMER

2. (S)-3-Hydroxybutanoyl-CoA:NAD+ oxidoreductase, EC 1.1.1.157, 1.1.1.211, 1.1.1.35
   H(+) + NADH(2-) + acetoacetyl-CoA(4-) <-> (S)-3-hydroxybutanoyl-CoA(4-) + NAD(+)  (intracellular)
   Genes: Bamb_1894 or Bamb_2772 or Bamb_2934 or Bamb_3960 or Bamb_4458 or Bamb_5363 or Bamb_5770

3. (S)-hydroxyhexanoyl-CoA:NAD+ oxidoreductase, EC 1.1.1.211, 1.1.1.35
   H(+) + NADH(2-) + 3-oxohexanoyl-CoA <-> (S)-3-hydroxyhexanoyl-CoA + NAD(+)  (intracellular)
   Genes: Bamb_1894 or Bamb_2772 or Bamb_2934

4. (S)-Hydroxyhexanoyl-CoA hydro-lyase, EC 4.2.1.-, 4.2.1.17, 4.2.1.74
   H2O + trans-hex-2-enoyl-CoA <-> (S)-3-hydroxyhexanoyl-CoA  (intracellular)
   Genes: Bamb_0449 or Bamb_2960

5. (S)-hydroxyoctanoyl-CoA:NAD+ oxidoreductase, EC 1.1.1.211, 1.1.1.35
   H(+) + NADH(2-) + 3-oxooctanoyl-CoA <-> (S)-3-hydroxyoctanoyl-CoA + NAD(+)  (intracellular)
   Genes: Bamb_1894 or Bamb_2772 or Bamb_2934

6. (S)-Hydroxyoctanoyl-CoA hydro-lyase, EC 4.2.1.17, 4.2.1.74
   H2O + trans-oct-2-enoyl-CoA <-> (S)-3-hydroxyoctanoyl-CoA  (intracellular)
   Genes: Bamb_0449 or Bamb_2960

7. (S)-hydroxydecanoyl-CoA:NAD+ oxidoreductase, EC 1.1.1.211, 1.1.1.35
   H(+) + NADH(2-) + 3-oxodecanoyl-CoA <-> (S)-3-hydroxydecanoyl-CoA + NAD(+)  (intracellular)
   Genes: Bamb_1894 or Bamb_2772 or Bamb_2934

8. (S)-Hydroxydecanoyl-CoA hydro-lyase, EC 4.2.1.17, 4.2.1.74
   H2O + trans-dec-2-enoyl-CoA <-> (S)-3-hydroxydecanoyl-CoA  (intracellular)
   Genes: Bamb_0449 or Bamb_2960 or MetaCyc_GH48_6591_MONOMER or MetaCyc_GH48_6594_MONOMER or MetaCyc_GH48_3560_MONOMER or MetaCyc_GH48_4029_MONOMER or MetaCyc_GH48_4451_MONOMER

9. (S)-3-hydroxydodecanoyl-CoA:NAD+ oxidoreductase, EC 1.1.1.211, 1.1.1.35
   H(+) + NADH(2-) + 3-oxolauroyl-CoA <-> (S)-3-hydroxylauroyl-CoA + NAD(+)  (intracellular)
   Genes: Bamb_1894 or Bamb_2772 or Bamb_2934

10. (S)-3-Hydroxydodecanoyl-CoA hydro-lyase, EC 4.2.1.17, 4.2.1.74
   H2O + trans-dodec-2-enoyl-CoA(4-) <-> (S)-3-hydroxylauroyl-CoA  (intracellular)
   Genes: Bamb_0449 or Bamb_2960

11. primary_alcohol:NAD+ oxidoreductase, EC 1.1.1.1, 1.1.1.71
   H(+) + NADH(2-) + aldehyde <-> NAD(+) + a primary alcohol  (intracellular)
   Genes: Bamb_3412 or Bamb_3811 or Bamb_3870 or Bamb_6311 or MetaCyc_GH48_5658_MONOMER or MetaCyc_GH48_5738_MONOMER or MetaCyc_GH48_5992_MONOMER or MetaCyc_GH48_6394_MONOMER or MetaCyc_GH48_6524_MONOMER or MetaCyc_GH48_3733_MONOMER or MetaCyc_GH48_3742_MONOMER or MetaCyc_GH48_3882_MONOMER or MetaCyc_GH48_3893_MONOMER or MetaCyc_GH48_3896_MONOMER or MetaCyc_GH48_3941_MONOMER or MetaCyc_GH48_4024_MONOMER or MetaCyc_GH48_4128_MONOMER or MetaCyc_GH48_4269_MONOMER or MetaCyc_GH48_4574_MONOMER or MetaCyc_GH48_4807_MONOMER or MetaCyc_GH48_4821_MONOMER or MetaCyc_GH48_5078_MONOMER or MetaCyc_GH48_5464_MONOMER or MetaCyc_GH48_5609_MONOMER or MetaCyc_GH48_1261_MONOMER or MetaCyc_GH48_1272_MONOMER or MetaCyc_GH48_1630_MONOMER or MetaCyc_GH48_1761_MONOMER or MetaCyc_GH48_2355_MONOMER or MetaCyc_GH48_2392_MONOMER or MetaCyc_GH48_3226_MONOMER or MetaCyc_GH48_3273_MONOMER or MetaCyc_GH48_3483_MONOMER

12. Alkane,reduced-rubredoxin:oxygen 1-oxidoreductase, EC 1.14.15.3
   A + dioxygen + a reduced rubredoxin <-> H2O + an oxidized rubredoxin + a primary alcohol  (intracellular)
   Genes: Bamb_0841

13. Fatty acid,reduced rubredoxin:oxygen oxidoreductase (omega-hydroxylating), EC 1.14.15.3
   H2O + an oxidized rubredoxin + omega-hydroxy fatty acid <-> dioxygen + a reduced rubredoxin + fatty acid anion  (intracellular)
   Genes: Bamb_0841

14. rubredoxin:NAD+ oxidoreductase, EC 1.18.1.1, 1.18.1.3, 1.18.1.4
   H(+) + 2 a reduced rubredoxin + NAD(+) <-> NADH(2-) + 2 an oxidized rubredoxin  (intracellular)
   Genes: Bamb_2733 or Bamb_4093 or Bamb_5505

15. (S)-3-Hydroxytetradecanoyl-CoA:NAD+ oxidoreductase, EC 1.1.1.211, 1.1.1.35
   H(+) + NADH(2-) + 3-oxotetradecanoyl-CoA <-> (S)-3-hydroxytetradecanoyl-CoA + NAD(+)  (intracellular)
   Genes: Bamb_1894 or Bamb_2772 or Bamb_2934

16. (S)-3-Hydroxytetradecanoyl-CoA hydro-lyase, EC 4.2.1.17, 4.2.1.74
   H2O + trans-tetradec-2-enoyl-CoA <-> (S)-3-hydroxytetradecanoyl-CoA  (intracellular)
   Genes: Bamb_0449 or Bamb_2960

17. Aldehyde:NAD+ oxidoreductase, EC 1.2.1.3, 1.2.1.5
   H2O + aldehyde + NAD(+) <-> 2 H(+) + NADH(2-) + fatty acid anion  (intracellular)
   Genes: Bamb_0124 or Bamb_2463 or Bamb_3193 or Bamb_4323 or Bamb_4630 or Bamb_6411 or MetaCyc_GH48_3619_MONOMER or MetaCyc_GH48_4359_MONOMER or MetaCyc_GH48_4394_MONOMER or MetaCyc_GH48_4702_MONOMER or MetaCyc_GH48_4733_MONOMER or MetaCyc_GH48_4756_MONOMER or MetaCyc_GH48_4992_MONOMER or MetaCyc_GH48_5075_MONOMER or MetaCyc_GH48_5317_MONOMER or MetaCyc_GH48_5588_MONOMER or MetaCyc_GH48_2697_MONOMER or MetaCyc_GH48_3185_MONOMER or MetaCyc_GH48_3262_MONOMER or MetaCyc_GH48_6494_MONOMER or MetaCyc_GH48_126_MONOMER or MetaCyc_GH48_2530_MONOMER or MetaCyc_GH48_3106_MONOMER

18. Fatty acid,reduced-flavoprotein:oxygen oxidoreductase (omega-hydroxylating), EC 1.14.15.3
   H2O + an oxidized flavoprotein + omega-hydroxy fatty acid <-> a reduced flavoprotein + dioxygen + fatty acid anion  (intracellular)
   Genes: Bamb_0841

19. aldehyde:acceptor oxidoreductase, EC 1.2.99.3, 1.2.99.6, 1.2.99.7
   H2O + aldehyde + an oxidized electron acceptor <-> H(+) + AH2 + fatty acid anion  (intracellular)
   Genes: MetaCyc_GH48_5829_MONOMER or MetaCyc_GH48_4282_MONOMER

20. (S)-3-Hydroxyhexadecanoyl-CoA:NAD+ oxidoreductase, EC 1.1.1.211, 1.1.1.35
   H(+) + NADH(2-) + 3-oxopalmitoyl-CoA(4-) <-> NAD(+) + (S)-3-hydroxypalmitoyl-CoA  (intracellular)
   Genes: Bamb_1894 or Bamb_2772 or Bamb_2934

21. (S)-3-Hydroxyhexadecanoyl-CoA hydro-lyase, EC 4.2.1.17, 4.2.1.74
   H2O + (E)-hexadec-2-enoyl-CoA <-> (S)-3-hydroxypalmitoyl-CoA  (intracellular)
   Genes: Bamb_0449 or Bamb_2960

22. Butanoyl-CoA:oxygen 2-oxidoreductase, EC 1.3.3.6, 1.3.8.1, 1.3.8.7, 1.3.99.-, 1.3.99.2, 1.3.99.3
   H(+) + crotonoyl-CoA(4-) + FADH2 <-> H(+) + butanoyl-CoA + FAD  (intracellular)
   Genes: Bamb_3636 or Bamb_5081 or Bamb_6136 or Bamb_6270

23. butanoyl-CoA:acetyl-CoA C-butanoyltransferase, EC 2.3.1.155, 2.3.1.16, 2.3.1.9
   CoA + 3-oxohexanoyl-CoA <-> acetyl-CoA(4-) + butanoyl-CoA  (intracellular)
   Genes: Bamb_0447 or Bamb_1728 or Bamb_1892 or Bamb_2824 or Bamb_4717 or Bamb_5771 or Bamb_5969 or Bamb_2771

24. Hexanoyl-CoA:acetyl-CoA C-acyltransferase, EC 2.3.1.155, 2.3.1.16, 2.3.1.9
   CoA + 3-oxooctanoyl-CoA <-> acetyl-CoA(4-) + hexanoyl-CoA  (intracellular)
   Genes: Bamb_2771

25. Octanoyl-CoA:acetyl-CoA C-acyltransferase, EC 2.3.1.155, 2.3.1.16, 2.3.1.9
   CoA + 3-oxodecanoyl-CoA <-> acetyl-CoA(4-) + octanoyl-CoA(4-)  (intracellular)
   Genes: Bamb_2771

26. Decanoyl-CoA:acetyl-CoA C-acyltransferase, EC 2.3.1.155, 2.3.1.16, 2.3.1.9
   CoA + 3-oxolauroyl-CoA <-> acetyl-CoA(4-) + decanoyl-CoA  (intracellular)
   Genes: Bamb_2771

27. Lauroyl-CoA:acetyl-CoA C-acyltransferase, EC 2.3.1.155, 2.3.1.16, 2.3.1.9
   CoA + 3-oxotetradecanoyl-CoA <-> acetyl-CoA(4-) + lauroyl-CoA(4-)  (intracellular)
   Genes: Bamb_2771

28. myristoyl-CoA:acetylCoA C-myristoyltransferase, EC 2.3.1.155, 2.3.1.16, 2.3.1.9
   CoA + 3-oxopalmitoyl-CoA(4-) <-> acetyl-CoA(4-) + myristoyl-CoA(4-)  (intracellular)
   Genes: Bamb_2771

29. Acetyl-CoA:acetyl-CoA C-acetyltransferase, EC 2.3.1.16, 2.3.1.9
   CoA + acetoacetyl-CoA(4-) <-> 2 acetyl-CoA(4-)  (intracellular)
   Genes: Bamb_0447 or Bamb_1728 or Bamb_1892 or Bamb_2824 or Bamb_4717 or Bamb_5771 or Bamb_5969

30. Tetradecanoyl-CoA:(acceptor) 2,3-oxidoreductase, EC 1.3.3.6, 1.3.8.7, 1.3.8.8, 1.3.8.9, 1.3.99.-, 1.3.99.13, 1.3.99.3
   H(+) + myristoyl-CoA(4-) + FAD <-> H(+) + FADH2 + trans-tetradec-2-enoyl-CoA  (intracellular)
   Genes: Bamb_3636 or Bamb_5081 or Bamb_6136 or Bamb_6270

31. Lauroyl-CoA:(acceptor) 2,3-oxidoreductase, EC 1.3.3.6, 1.3.8.7, 1.3.8.8, 1.3.99.-, 1.3.99.13, 1.3.99.3
   H(+) + lauroyl-CoA(4-) + FAD <-> H(+) + FADH2 + trans-dodec-2-enoyl-CoA(4-)  (intracellular)
   Genes: Bamb_3636 or Bamb_5081 or Bamb_6136 or Bamb_6270

32. Decanoyl-CoA:(acceptor) 2,3-oxidoreductase, EC 1.3.3.6, 1.3.8.7, 1.3.8.8, 1.3.99.-, 1.3.99.13, 1.3.99.3
   H(+) + FADH2 + trans-dec-2-enoyl-CoA <-> H(+) + decanoyl-CoA + FAD  (intracellular)
   Genes: Bamb_3636 or Bamb_5081 or Bamb_6136 or Bamb_6270

33. Octanoyl-CoA:oxygen 2-oxidoreductase, EC 1.3.3.6, 1.3.8.7, 1.3.8.8, 1.3.99.-, 1.3.99.13, 1.3.99.3
   H(+) + octanoyl-CoA(4-) + FAD <-> H(+) + FADH2 + trans-oct-2-enoyl-CoA  (intracellular)
   Genes: Bamb_3636 or Bamb_5081 or Bamb_6136 or Bamb_6270

34. Hexanoyl-CoA:(acceptor) 2,3-oxidoreductase, EC 1.3.3.6, 1.3.8.1, 1.3.8.7, 1.3.8.8, 1.3.99.-, 1.3.99.13, 1.3.99.2, 1.3.99.3
   H(+) + FADH2 + trans-hex-2-enoyl-CoA <-> H(+) + hexanoyl-CoA + FAD  (intracellular)
   Genes: Bamb_3636 or Bamb_5081 or Bamb_6136 or Bamb_6270

35. Glutaryl-CoA:(acceptor) 2,3-oxidoreductase (decarboxylating), EC 1.3.8.6, 1.3.99.7
   H(+) + CO(2) + crotonoyl-CoA(4-) + FADH2 <-> 2 H(+) + glutaryl-CoA(5-) + FAD  (intracellular)
   Genes: Bamb_0694

36. Palmitoyl-CoA:oxygen 2-oxidoreductase, EC 1.3.3.6, 1.3.8.7, 1.3.8.8, 1.3.8.9, 1.3.99.-, 1.3.99.13, 1.3.99.3
   H(+) + palmitoyl-CoA + FAD <-> H(+) + FADH2 + (E)-hexadec-2-enoyl-CoA  (intracellular)
   Genes: Bamb_3636 or Bamb_5081 or Bamb_6136 or Bamb_6270

37. Palmitate:CoA ligase (AMP-forming), EC 6.2.1.12, 6.2.1.3
   diphosphate(3-) + AMP + palmitoyl-CoA <-> palmitate + CoA + ATP  (intracellular)
   Genes: Bamb_0451 or Bamb_1416 or Bamb_5782 or Bamb_6512 or MetaCyc_GH48_2881_MONOMER

Genes: Bamb_1894, Bamb_2772, Bamb_2934, Bamb_3960, Bamb_4458, Bamb_5363, Bamb_5770, Bamb_0449, Bamb_2960, MetaCyc_GH48_6591_MONOMER, MetaCyc_GH48_6594_MONOMER, MetaCyc_GH48_3560_MONOMER, MetaCyc_GH48_4029_MONOMER, MetaCyc_GH48_4451_MONOMER, Bamb_3636, Bamb_5081, Bamb_6136, Bamb_6270, Bamb_0447, Bamb_1728, Bamb_1892, Bamb_2824, Bamb_4717, Bamb_5771, Bamb_5969, Bamb_2771, Bamb_0841, Bamb_3412, Bamb_3811, Bamb_3870, Bamb_6311, MetaCyc_GH48_5658_MONOMER, MetaCyc_GH48_5738_MONOMER, MetaCyc_GH48_5992_MONOMER, MetaCyc_GH48_6394_MONOMER, MetaCyc_GH48_6524_MONOMER, MetaCyc_GH48_3733_MONOMER, MetaCyc_GH48_3742_MONOMER, MetaCyc_GH48_3882_MONOMER, MetaCyc_GH48_3893_MONOMER, MetaCyc_GH48_3896_MONOMER, MetaCyc_GH48_3941_MONOMER, MetaCyc_GH48_4024_MONOMER, MetaCyc_GH48_4128_MONOMER, MetaCyc_GH48_4269_MONOMER, MetaCyc_GH48_4574_MONOMER, MetaCyc_GH48_4807_MONOMER, MetaCyc_GH48_4821_MONOMER, MetaCyc_GH48_5078_MONOMER, MetaCyc_GH48_5464_MONOMER, MetaCyc_GH48_5609_MONOMER, MetaCyc_GH48_1261_MONOMER, MetaCyc_GH48_1272_MONOMER, MetaCyc_GH48_1630_MONOMER, MetaCyc_GH48_1761_MONOMER, MetaCyc_GH48_2355_MONOMER, MetaCyc_GH48_2392_MONOMER, MetaCyc_GH48_3226_MONOMER, MetaCyc_GH48_3273_MONOMER, MetaCyc_GH48_3483_MONOMER, Bamb_0694, Bamb_0124, Bamb_2463, Bamb_3193, Bamb_4323, Bamb_4630, Bamb_6411, MetaCyc_GH48_3619_MONOMER, MetaCyc_GH48_4359_MONOMER, MetaCyc_GH48_4394_MONOMER, MetaCyc_GH48_4702_MONOMER, MetaCyc_GH48_4733_MONOMER, MetaCyc_GH48_4756_MONOMER, MetaCyc_GH48_4992_MONOMER, MetaCyc_GH48_5075_MONOMER, MetaCyc_GH48_5317_MONOMER, MetaCyc_GH48_5588_MONOMER, MetaCyc_GH48_2697_MONOMER, MetaCyc_GH48_3185_MONOMER, MetaCyc_GH48_3262_MONOMER, MetaCyc_GH48_6494_MONOMER, MetaCyc_GH48_126_MONOMER, MetaCyc_GH48_2530_MONOMER, MetaCyc_GH48_3106_MONOMER, Bamb_0451, Bamb_1416, Bamb_5782, Bamb_6512, MetaCyc_GH48_2881_MONOMER, Bamb_2733, Bamb_4093, Bamb_5505, MetaCyc_GH48_5829_MONOMER, MetaCyc_GH48_4282_MONOMER